Valine, leucine and isoleucine degradation in Dehalococcoides sp. (strain BAV1)
Subsystem of Path2Models BMID000000141284, a genome-scale metabolic model of Dehalococcoides sp. (strain BAV1). It holds 7 reactions and 6 genes.
The model assigns no subsystems; reactions are grouped by the KEGG pathway of their KEGG reaction, so a group may be only a fragment of its pathway. Arrows are two-way because the pipeline did not curate directions.

1. L-Isoleucine:oxygen oxidoreductase (deaminating) (MNXR5949_i), EC 1.4.3.2
   H2O + L-isoleucine zwitterion + dioxygen <-> NH4(+) + hydrogen peroxide + (S)-3-methyl-2-oxovalerate  (intracellular)
   Genes: DehaBAV1_0009

2. L-Isoleucine:2-oxoglutarate aminotransferase (MNXR31743_i), EC 2.6.1.42, 2.6.1.67
   2-oxoglutarate + L-isoleucine zwitterion <-> (S)-3-methyl-2-oxovalerate + L-glutamate  (intracellular)
   Genes: DehaBAV1_0009 or MetaCyc_GH6D_9_MONOMER

3. L-Valine:2-oxoglutarate aminotransferase (MNXR32586_i), EC 2.6.1.42, 2.6.1.6
   3-methyl-2-oxobutanoate + L-glutamate <-> L-valine zwitterion + 2-oxoglutarate  (intracellular)
   Genes: DehaBAV1_0009 or MetaCyc_GH6D_9_MONOMER

4. L-Leucine:2-oxoglutarate aminotransferase (MNXR31792_i), EC 2.6.1.42, 2.6.1.6, 2.6.1.67
   4-methyl-2-oxopentanoate + L-glutamate <-> L-leucine zwitterion + 2-oxoglutarate  (intracellular)
   Genes: DehaBAV1_0009 or MetaCyc_GH6D_9_MONOMER

5. L-leucine:NAD+ oxidoreductase (deaminating) (MNXR5732_i), EC 1.4.1.9
   H(+) + NADH(2-) + NH4(+) + 4-methyl-2-oxopentanoate <-> L-leucine zwitterion + H2O + NAD(+)  (intracellular)
   Genes: DehaBAV1_0009

6. L-Valine:NAD+ oxidoreductase(deaminating) (MNXR14818_i), EC 1.4.1.23, 1.4.1.9
   H(+) + NADH(2-) + NH4(+) + 3-methyl-2-oxobutanoate <-> L-valine zwitterion + H2O + NAD(+)  (intracellular)
   Genes: DehaBAV1_0009

7. enzyme N6-(dihydrolipoyl)lysine:NAD+ oxidoreductase (MNXR60456_i), EC 1.8.1.4
   H(+) + NADH(2-) + Enzyme N6-(lipoyl)lysine <-> dihydrolipoylprotein + NAD(+)  (intracellular)
   Genes: DehaBAV1_0656 or DehaBAV1_0657 or DehaBAV1_0658 or DehaBAV1_0659

Genes: DehaBAV1_0009, MetaCyc_GH6D_9_MONOMER, DehaBAV1_0656, DehaBAV1_0657, DehaBAV1_0658, DehaBAV1_0659